AGORA2 Bacteroides vulgatus ERR1022458: Glycine, serine, alanine, and threonine metabolism
Organism: Bacteroides vulgatus ERR1022458
20 reactions and 24 genes.

- L-aspartate + ATP → 4-Phospho-L-aspartate + ADP in the cytosol. aspartate kinase, irreversible, encoded by ERR1022458.contigs.RAST.CDS.425 or ERR1022458.contigs.RAST.CDS.875 or ERR1022458.contigs.RAST.CDS.3943.
- L-Aspartate 4-semialdehyde + Nicotinamide adenine dinucleotide phosphate + hydrogenphosphate ⇌ 4-Phospho-L-aspartate + proton + Nicotinamide adenine dinucleotide phosphate - reduced in the cytosol. aspartate-semialdehyde dehydrogenase (EC 1.2.1.11), encoded by ERR1022458.contigs.RAST.CDS.712. MetaNetX MNXR832.
- Choline sulfate + Water → Choline + proton + sulfate in the cytosol. Choline sulfate sulfohydrolase (EC 3.1.6.6), encoded by ERR1022458.contigs.RAST.CDS.2834 or ERR1022458.contigs.RAST.CDS.594. MetaNetX MNXR1156.
- proton + 3-hydroxypyruvate + Nicotinamide adenine dinucleotide - reduced ⇌ D-glycerate + Nicotinamide adenine dinucleotide in the cytosol. glycerate dehydrogenase (EC 1.1.1.29), encoded by ERR1022458.contigs.RAST.CDS.1273. MetaNetX MNXR2769.
- proton + 3-hydroxypyruvate + Nicotinamide adenine dinucleotide phosphate - reduced ⇌ D-glycerate + Nicotinamide adenine dinucleotide phosphate in the cytosol. Glycerate dehydrogenase (NADP) (EC 1.1.1.79, 1.1.1.81), encoded by ERR1022458.contigs.RAST.CDS.1273. MetaNetX MNXR3016.
- L-homoserine + Nicotinamide adenine dinucleotide ⇌ L-Aspartate 4-semialdehyde + proton + Nicotinamide adenine dinucleotide - reduced in the cytosol. homoserine dehydrogenase (NADH) (EC 1.1.1.3), encoded by ERR1022458.contigs.RAST.CDS.875. MetaNetX MNXR3044.
- L-homoserine + Nicotinamide adenine dinucleotide phosphate ⇌ L-Aspartate 4-semialdehyde + proton + Nicotinamide adenine dinucleotide phosphate - reduced in the cytosol. homoserine dehydrogenase (NADPH) (EC 1.1.1.3), encoded by ERR1022458.contigs.RAST.CDS.875. MetaNetX MNXR3045.
- ATP + L-homoserine → ADP + proton + O-phosphonato-L-homoserine(2-) in the cytosol. homoserine kinase (EC 2.7.1.39), no gene assigned. Rhea 13988; KEGG R01771; MetaNetX MNXR100737.
- Water + O-phosphonato-L-homoserine(2-) → hydrogenphosphate + L-threonine in the cytosol. Threonine Synthase (EC 4.2.3.1), encoded by ERR1022458.contigs.RAST.CDS.873. KEGG R01466; MetaNetX MNXR104846.
- L-threonine → Acetaldehyde + Glycine in the cytosol. Threonine aldolase, encoded by ERR1022458.contigs.RAST.CDS.41.
- Glycine + proton + Lipoylprotein → S-Aminomethyldihydrolipoylprotein + Carbon dioxide in the cytosol. glycine-cleavage complex (EC 1.4.4.2), encoded by ERR1022458.contigs.RAST.CDS.2466. MetaNetX MNXR55549.
- S-Aminomethyldihydrolipoylprotein + 5,6,7,8-Tetrahydrofolate → Dihydrolipolprotein + 5,10-Methylenetetrahydrofolate + Ammonium in the cytosol. glycine cleavage complex (EC 2.1.2.10), encoded by ERR1022458.contigs.RAST.CDS.365 and ERR1022458.contigs.RAST.CDS.1754. MetaNetX MNXR82977.
- Dihydrolipolprotein + Nicotinamide adenine dinucleotide → proton + Lipoylprotein + Nicotinamide adenine dinucleotide - reduced in the cytosol. glycine-cleavage complex (EC 1.8.1.4), encoded by ERR1022458.contigs.RAST.CDS.2907 or (ERR1022458.contigs.RAST.CDS.365 and ERR1022458.contigs.RAST.CDS.2466) or (ERR1022458.contigs.RAST.CDS.365 and unknown genes. MetaNetX MNXR2572.
- L-serine + 5,6,7,8-Tetrahydrofolate ⇌ Glycine + Water + 5,10-Methylenetetrahydrofolate in the cytosol. Glycine Hydroxymethyltransferase, Reversible (EC 2.1.2.1), encoded by ERR1022458.contigs.RAST.CDS.3046. Rhea 15484; KEGG R00945; MetaNetX MNXR100142.
- Acetyl-CoA + Glycine ⇌ L-2-amino-3-oxobutanoic acid + Coenzyme A in the cytosol. glycine C-acetyltransferase (EC 2.3.1.29), encoded by ERR1022458.contigs.RAST.CDS.3153 or ERR1022458.contigs.RAST.CDS.1633. MetaNetX MNXR69171.
- Nicotinamide adenine dinucleotide + L-threonine → L-2-amino-3-oxobutanoic acid + proton + Nicotinamide adenine dinucleotide - reduced in the cytosol. L-threonine dehydrogenase (EC 1.1.1.103), encoded by ERR1022458.contigs.RAST.CDS.3154. MetaNetX MNXR69968.
- L-threonine → 2-Oxobutanoate + Ammonium in the cytosol. L-Threonine Deaminase (EC 4.3.1.19), encoded by ERR1022458.contigs.RAST.CDS.3909. KEGG R00996; MetaNetX MNXR104714.
- 3-Phospho-D-glycerate + Nicotinamide adenine dinucleotide ⇌ 3-phosphonatooxypyruvate(3-) + proton + Nicotinamide adenine dinucleotide - reduced in the cytosol. 3-Phospho-D-glycerateNAD+ 2-oxidoreductase (EC 1.1.1.95), encoded by ERR1022458.contigs.RAST.CDS.444 or ERR1022458.contigs.RAST.CDS.3891. MetaNetX MNXR4184.
- 3-phosphonatooxypyruvate(3-) + L-glutamate → 2-Oxoglutarate + O-Phospho-L-serine in the cytosol. Phosphoserine Transaminase (EC 2.6.1.52), encoded by ERR1022458.contigs.RAST.CDS.445. Rhea 14332; KEGG R04173; MetaNetX MNXR103225.
- Water + O-Phospho-L-serine → hydrogenphosphate + L-serine in the cytosol. Phosphoserine Phosphatase (L-Serine) (EC 3.1.3.3), encoded by ERR1022458.contigs.RAST.CDS.3016 or ERR1022458.contigs.RAST.CDS.3017 or ERR1022458.contigs.RAST.CDS.312. Rhea 21211; KEGG R00582; MetaNetX MNXR103260.